eciCW773-isozyme (HanhanXioyoge/ECOMAP): Transport, periplasmatic
Organism: Corynebacterium glutamicum ATCC 13032
12 reactions.
The model file names no subsystems; reactions are grouped by the subsystem or pathway that their identifiers have in BiGG, VMH, KEGG or MetaCyc, so a group may be only a fragment of its pathway.

1. L-aspartate transport in via proton symport  reversible (ASPt2rpp)
   L-Aspartate [extracellular space] + H+ [extracellular space] → L-Aspartate [cytosol] + H+ [cytosol]

2. trehalose transport via ABC system (TREabcpp)
   ATP [cytosol] + H2O [cytosol] + Trehalose [extracellular space] → ADP [cytosol] + H+ [cytosol] + Phosphate [cytosol] + Trehalose [cytosol]

3. cytidine transport in via proton symport, reversible (CYTDt2rpp)
   Cytidine [extracellular space] + H+ [extracellular space] → Cytidine [cytosol] + H+ [cytosol]

4. cytidine transport in via proton symport, reversible (reversible) (CYTDt2rpp_REV)
   Cytidine [cytosol] + H+ [cytosol] → Cytidine [extracellular space] + H+ [extracellular space]

5. L-gln reversible transport via proton symport (GLNt2rpp)
   L-Glutamine [extracellular space] + H+ [extracellular space] → L-Glutamine [cytosol] + H+ [cytosol]

6. L-gln reversible transport via proton symport (reversible) (GLNt2rpp_REV)
   L-Glutamine [cytosol] + H+ [cytosol] → L-Glutamine [extracellular space] + H+ [extracellular space]

7. L-met reversible transport via proton symport (METt2rpp)
   H+ [extracellular space] + L-Methionine [extracellular space] → H+ [cytosol] + L-Methionine [cytosol]

8. L-met reversible transport via proton symport (reversible) (METt2rpp_REV)
   H+ [cytosol] + L-Methionine [cytosol] → H+ [extracellular space] + L-Methionine [extracellular space]

9. thymidine transport in via proton symport, reversible (THMDt2rpp)
   H+ [extracellular space] + Thymidine [extracellular space] → H+ [cytosol] + Thymidine [cytosol]

10. thymidine transport in via proton symport, reversible (reversible) (THMDt2rpp_REV)
   H+ [cytosol] + Thymidine [cytosol] → H+ [extracellular space] + Thymidine [extracellular space]

11. uridine transport in via proton symport, reversible (URIt2rpp)
   H+ [extracellular space] + Uridine [extracellular space] → H+ [cytosol] + Uridine [cytosol]

12. uridine transport in via proton symport, reversible (reversible) (URIt2rpp_REV)
   H+ [cytosol] + Uridine [cytosol] → H+ [extracellular space] + Uridine [extracellular space]